Organism: Escherichia coli
Category: Metabolite Pathway / Signaling
Propagated by homology from SMP0489909

## Description
In Bacillus subtilis, biofilm dispersal is intricately regulated by quorum sensing, a communication system that enables bacteria to coordinate behavior based on population density. At the core of this process is the regulation of the com operon, which is essential for the development of genetic competence in response to environmental signals. As the bacterial population grows, it secretes signaling molecules like ComX, a key peptide that accumulates and activates the ComP-ComA two-component regulatory system. ComP, a histidine kinase, phosphorylates ComA, which then functions as a transcriptional activator, inducing the expression of the com operon. This operon governs the uptake of extracellular DNA, allowing bacteria to enhance genetic diversity—a critical adaptation in nutrient-limited environments. Additionally, ComA activation leads to the transcription of the srfA operon, which is responsible for producing surfactin, a biosurfactant that plays a crucial role in biofilm dispersal. The synthesis of surfactin is tightly linked to quorum sensing, ensuring that bacteria respond to their environment collectively. Once released, surfactin reduces surface tension and disrupts cell-to-cell adhesion within the biofilm, promoting cell detachment and dispersal. This transition enables bacteria to colonize new niches while also enhancing their ability to uptake extracellular DNA, further increasing genetic adaptability. The coordinated action of the com and srfA operons exemplifies how Bacillus subtilis balances biofilm maintenance, dispersal, and genetic exchange in response to high cell density. By integrating competence development with surfactin production, this system elegantly orchestrates the shift from a sessile biofilm state to a motile and genetically diverse population, optimizing bacterial survival and adaptability.

Pathway: Quorum Sensing: ComX Pheromone Biosynthesis (com Operon and srfA Operon Activation) (SMP0691021)